Valine, leucine and isoleucine biosynthesis in Corynebacterium diphtheriae bv. mitis str. ISS 3319
Subsystem of 1450520.3 (emmamglass/ProbioticsAndWomensHealth), a genome-scale metabolic model of Corynebacterium diphtheriae bv. mitis str. ISS 3319. It holds 17 reactions and 9 genes.
The model file names no subsystems; reactions are grouped by the subsystem or pathway that their identifiers have in BiGG, VMH, KEGG or MetaCyc, so a group may be only a fragment of its pathway.
Gene identifiers with a prefix, such as cde:CDHC02_1007, appear to be sequence matches in KEGG and can belong to other species.

1. (S)-2-acetolactate pyruvate-lyase (carboxylating) (rxn30334_c), EC 2.2.1.6, 4.1.3.18
   2 Pyruvate + H+ -> CO2 + (2S)-2-hydroxy-2-methyl-3-oxobutanoate  (cytosol)
   Genes: cde:CDHC02_1007 or cdi:DIP1099

2. (R)-2,3-Dihydroxy-3-methylbutanoate:NADP+ oxidoreductase (isomerizing) (rxn35351_c), EC 1.1.1.86
   NADPH + H+ + (2S)-2-hydroxy-2-methyl-3-oxobutanoate <-> (2R)-2,3-dihydroxy-3-methylbutanoate + NADP  (cytosol)
   Genes: cds:CDC7B_1020

3. (R)-2,3-Dihydroxy-3-methylbutanoate hydro-lyase (rxn35527_c), EC 4.2.1.9
   (2R)-2,3-dihydroxy-3-methylbutanoate -> H2O + 3-Methyl-2-oxobutanoate  (cytosol)
   Genes: cdi:DIP1096

4. Valine--Pyruvate Aminotransferase (rxn29946_c), EC 2.6.1.66
   L-Valine + Pyruvate <-> 3-Methyl-2-oxobutanoate + L-Alanine  (cytosol)
   Genes: cds:CDC7B_2123

5. 2-Isopropylmalate Synthase (rxn30151_c), EC 2.3.3.13, 4.1.3.12
   H2O + Acetyl-CoA + 3-Methyl-2-oxobutanoate -> CoA + H+ + 2-Isopropylmalate  (cytosol)
   Genes: cds:CDC7B_0214

6. Isopropylmalate Isomerase (rxn27543_c), EC 4.2.1.33
   2-Isopropylmalate <-> 2-Isopropylmaleate + H2O  (cytosol)
   Genes: cdi:DIP1127 or cdi:DIP1128

7. Isopropylmalate Isomerase (rxn33015_c), EC 4.2.1.33
   3-Isopropylmalate <-> H2O + 2-Isopropylmaleate  (cytosol)
   Genes: cdi:DIP1127 or cdi:DIP1128

8. (S)-2-Acetolactate methylmutase (rxn32500_c), EC 1.1.1.86, 5.4.99.3
   (2S)-2-hydroxy-2-methyl-3-oxobutanoate <-> 2-Oxo-3-hydroxyisovalerate  (cytosol)
   Genes: cds:CDC7B_1020

9. (R)-2,3-Dihydroxy-3-methylbutanoate:NADP+ oxidoreductase (rxn31783_c), EC 1.1.1.86
   NADP + 2,3-Dihydroxy-isovalerate <-> NADPH + H+ + 2-Oxo-3-hydroxyisovalerate  (cytosol)
   Genes: cds:CDC7B_1020

10. (R)-2,3-Dihydroxy-3-methylpentanoate:NADP+ oxidoreductase (rxn31982_c), EC 1.1.1.86
   2,3-Dihydroxy-3-methylvalerate + NADP <-> NADPH + H+ + (R)-3-Hydroxy-3-methyl-2-oxopentanoate  (cytosol)
   Genes: cds:CDC7B_1020

11. (S)-2-Aceto-2-hydroxybutanoate:NADP+ oxidoreductase (isomerizing) (rxn32798_c), EC 1.1.1.86, 5.4.99.3
   2-Aceto-2-hydroxybutanoate <-> (R)-3-Hydroxy-3-methyl-2-oxopentanoate  (cytosol)
   Genes: cds:CDC7B_1020

12. (R)-2-Methylmalate Hydro-Lyase (rxn32196_c), EC 4.2.1.35
   D-Citramalate <-> H2O + Citraconate  (cytosol)
   Genes: cdi:DIP1127 or cdi:DIP1128

13. 2-methylmaleate hydratase (rxn33387_c)
   Citraconate + H2O <-> D-erythro-3-Methylmalate  (cytosol)
   Genes: cdi:DIP1127 or cdi:DIP1128

14. (2R,3S)-3-methylmalate:NAD+ oxidoreductase (rxn32091_c), EC 1.1.1.85
   NAD + D-erythro-3-Methylmalate -> NADH + CO2 + 2-Oxobutyrate  (cytosol)
   Genes: cdi:DIP1105

15. Acetolactate Synthase (rxn27667_c), EC 2.2.1.6
   Pyruvate + H+ + 2-Oxobutyrate <-> CO2 + 2-Aceto-2-hydroxybutanoate  (cytosol)
   Genes: cde:CDHC02_1007 or cdi:DIP1099

16. Dihydroxy-Acid Dehydratase (rxn27818_c), EC 4.2.1.9
   2,3-Dihydroxy-3-methylvalerate -> 3MOP + H2O  (cytosol)
   Genes: cdi:DIP1096

17. (2R,3S)-3-isopropylmalate:NAD+ oxidoreductase (rxn37956_c), EC 1.1.1.85
   NAD + 3-Isopropylmalate <-> 2-isopropyl-3-oxosuccinate + NADH + H+  (cytosol)
   Genes: cdi:DIP1105